One subsystem of Buchnera aphidicola str. APS (Acyrthosiphon pisum) (ModelSEED/ProjectNotebooks), a genome-scale metabolic model of Buchnera aphidicola str. APS (Acyrthosiphon pisum): 10 reactions and 9 genes.
The model file names no subsystems; reactions are grouped by the subsystem or pathway that their identifiers have in BiGG, VMH, KEGG or MetaCyc, so a group may be only a fragment of its pathway.

1. 2-Deoxy-D-ribose 1-phosphate 1,5-phosphomutase, EC 5.4.2.7
   deoxyribose-1-phosphate <-> deoxyribose-5-phosphate  (cytosol)
   Genes: peg_516

2. D-Ribose 1,5-phosphomutase, EC 5.4.2.2, 5.4.2.7
   Ribose 1-phosphate <-> ribose-5-phosphate  (cytosol)
   Genes: peg_516

3. ATP:D-ribose-5-phosphate pyrophosphotransferase, EC 2.7.6.1
   ribose-5-phosphate + ATP <-> AMP + PRPP  (cytosol)
   Genes: peg_168

4. D-Ribose-5-phosphate ketol-isomerase, EC 5.3.1.6
   ribose-5-phosphate <-> D-Ribulose5-phosphate  (cytosol)
   Genes: peg_394

5. D-Ribulose-5-phosphate 3-epimerase, EC 5.1.3.1
   D-Ribulose5-phosphate <-> D-Xylulose5-phosphate  (cytosol)
   Genes: peg_512

6. Sedoheptulose-7-phosphate:D-glyceraldehyde-3-phosphate, EC 2.2.1.1
   Glyceraldehyde3-phosphate + Sedoheptulose7-phosphate <-> ribose-5-phosphate + D-Xylulose5-phosphate  (cytosol)
   Genes: peg_95

7. beta-D-Glucose-6-phosphate:NADP+ 1-oxoreductase, EC 1.1.1.49
   beta-D-Glucose 6-phosphate + NADP <-> NADPH + H+ + 6-phospho-D-glucono-1-5-lactone  (cytosol)
   Genes: peg_310

8. 6-Phospho-D-glucono-1,5-lactone lactonohydrolase, EC 3.1.1.31
   H2O + 6-phospho-D-glucono-1-5-lactone <-> 6-Phospho-D-gluconate + H+  (cytosol)
   Genes: peg_285

9. 6-Phospho-D-gluconate:NADP+ 2-oxidoreductase (decarboxylating), EC 1.1.1.351, 1.1.1.44
   6-Phospho-D-gluconate + NADP -> NADPH + D-Ribulose5-phosphate + CO2  (cytosol)
   Genes: peg_108

10. Sedoheptulose-7-phosphate:D-glyceraldehyde-3-phosphate, EC 2.2.1.2
   Glyceraldehyde3-phosphate + Sedoheptulose7-phosphate <-> D-Erythrose4-phosphate + D-fructose-6-phosphate  (cytosol)
   Genes: peg_94

Subsystem: Pentose phosphate pathway